AGORA2 Bifidobacterium breve DPC 6330: Glutathione metabolism
Organism: Bifidobacterium breve DPC 6330
5 reactions and 5 genes.

- L-cysteinylglycine + H2O -> L-cysteine + Glycine in the cytosol. Alanyl Aminopeptidase (Cys-Gly) (EC 3.4.11.1, 3.4.11.2, 3.4.11.23, 3.4.13.-, 3.4.13.18), encoded by ISE_RS0110235 or ISE_RS0106375.
- ATP + L-cysteine + L-glutamate -> ADP + gamma-L-Glutamyl-L-cysteine + H+ + phosphate in the cytosol. Gamma-Glutamylcysteine Synthetase (EC 6.3.2.2), no gene assigned.
- ATP + gamma-L-Glutamyl-L-cysteine + Glycine -> ADP + Reduced glutathione + H+ + phosphate in the cytosol. Glutathione Synthetase (EC 6.3.2.3), no gene assigned.
- L-cysteinylglycine + L-glutamate -> Reduced glutathione + H2O in the cytosol. Gamma-glutamyltransferase (EC 2.3.2.2), no gene assigned.
- N1,N8-Bis(glutathionyl)spermidine + Hydroperoxide <-> H2O + ROH + Trypanothione disulfide in the cytosol. trypanothione:hydroperoxide oxidoreductase, encoded by WP_003833124.1 or WP_003829986.1 or WP_029575606.1.

Genes: ISE_RS0110235, ISE_RS0106375, WP_003833124.1, WP_003829986.1, WP_029575606.1